Galactose metabolism in Chlamydia trachomatis L2/434/Bu(f)
Subsystem of Path2Models BMID000000142811, a genome-scale metabolic model of Chlamydia trachomatis L2/434/Bu(f). It holds 1 reaction and 1 gene.
The model assigns no subsystems; reactions are grouped by the KEGG pathway of their KEGG reaction, so a group may be only a fragment of its pathway. Arrows are two-way because the pipeline did not curate directions.

- alpha-D-glucose 6-phosphate(2-) <=> alpha-D-glucose 1-phosphate(2-) in the intracellular. alpha-D-Glucose 1-phosphate 1,6-phosphomutase (EC 5.4.2.10, 5.4.2.2, 5.4.2.5, 5.4.2.6, 5.4.2.8), encoded by MetaCyc_GJU4_309_MONOMER. KEGG R00959.